1003201.3 (emmamglass/PATHGENN): Pentose phosphate pathway
Organism: Rickettsia typhi str. TH1527
3 reactions and 3 genes.
The model file names no subsystems; reactions are grouped by the subsystem or pathway that their identifiers have in BiGG, VMH, KEGG or MetaCyc, so a group may be only a fragment of its pathway.
Gene identifiers with a prefix, such as stur:STURON_00823, appear to be sequence matches in KEGG and can belong to other species.

- Ribose 1-phosphate <=> alpha-D-Ribose 5-phosphate in the cytosol. Phosphoglucomutase (EC 5.4.2.2, 5.4.2.7), encoded by stur:STURON_00823.
- deoxyribose-5-phosphate <=> Glyceraldehyde3-phosphate + Acetaldehyde in the cytosol. 2-Deoxy-D-Ribose-5-Phosphate Acetaldehyde-Lyase (D-Glyceraldehyde-3-Phosphate-Forming) (EC 4.1.2.4), encoded by tid:Thein_0176.
- ribose-5-phosphate <=> D-Ribulose5-phosphate in the cytosol. 5-phosphoribose isomerase (EC 5.3.1.6), encoded by rpr:RP299.

Genes: stur:STURON_00823, tid:Thein_0176, rpr:RP299